One subsystem of AGORA2 Lachnoclostridium nov ERR1022392, a genome-scale metabolic model of Lachnoclostridium nov ERR1022392, version 2.01: 19 reactions and 29 genes.
Reactions are grouped by the subsystem they have in other AGORA2 strains.

reaction | equation | compartment | EC | gene rule | PMID
5-Aminopentanoate:lipoate oxidoreductase (cyclizing) | 5-Aminopentanoate + Lipoate ⇌ dihydrolipoate + H+ + D-proline | cytoplasm | 1.4.1.12, 1.21.4.1 | ERR1022392.contigs.RAST.CDS.5343 or ERR1022392.contigs.RAST.CDS.5344 or ERR1022392.contigs.RAST.CDS.5346 or ERR1022392.contigs.RAST.CDS.5346 | -
proline racemase | L-proline ⇌ D-proline | cytoplasm | 5.1.1.4 | ERR1022392.contigs.RAST.CDS.5348 | -
5-deoxyadenosine nuclosidase | 5-Deoxyadenosine + H2O → 5-deoxyribose + Adenine | cytoplasm | - | - | -
acetylornithine transaminase | N(2)-acetyl-L-ornithine + 2-Oxoglutarate ⇌ 2-acetamido-5-oxopentanoate + L-glutamate | cytoplasm | 2.6.1.11 | ERR1022392.contigs.RAST.CDS.1326 | -
glutamate 5-kinase | ATP + L-glutamate → ADP + L-Glutamate 5-phosphate | cytoplasm | 2.7.2.11 | ERR1022392.contigs.RAST.CDS.1310 | -
Glutamate-5-semialdehyde dehydrogenase, reversible | L-Glutamate 5-phosphate + H+ + NADPH ⇌ L-Glutamate 5-semialdehyde + NADP+ + phosphate | cytoplasm | 1.2.1.41 | ERR1022392.contigs.RAST.CDS.1311 | -
ornithine transacetylase | N(2)-acetyl-L-ornithine + L-glutamate ⇌ N-acetyl-L-glutamate(2-) + Ornithine | cytoplasm | 2.3.1.35 | ERR1022392.contigs.RAST.CDS.1328 | -
acetylglutamate kinase | N-acetyl-L-glutamate(2-) + ATP → N-acetyl-L-gamma-glutamyl phosphate(3-) + ADP | cytoplasm | 2.7.2.8 | ERR1022392.contigs.RAST.CDS.1327 | -
ornithine cyclodeaminase | Ornithine → Ammonium + L-proline | cytoplasm | 4.3.1.12 | ERR1022392.contigs.RAST.CDS.1217 or ERR1022392.contigs.RAST.CDS.338 or ERR1022392.contigs.RAST.CDS.3167 | -
L-ProlineNADP+ 5-oxidoreductase | NADP+ + L-proline ⇌ 1-Pyrroline-5-carboxylate + 2 H+ + NADPH | cytoplasm | 1.5.1.2 | ERR1022392.contigs.RAST.CDS.1334 | -
L-ProlineNAD+ 5-Oxidoreductase | NAD+ + L-proline → 1-Pyrroline-5-carboxylate + 2 H+ + NADH | cytoplasm | 1.5.1.2, 1.5.99.8 | ERR1022392.contigs.RAST.CDS.1334 | -
arginine decarboxylase | L-arginine + H+ → agmatinium(2+) + CO2 | cytoplasm | 4.1.1.19 | ERR1022392.contigs.RAST.CDS.4864 or ERR1022392.contigs.RAST.CDS.2030 | -
Agmantine deiminase | agmatinium(2+) + H2O → N-Carbamoylputrescine + Ammonium | cytoplasm | 3.5.3.12 | ERR1022392.contigs.RAST.CDS.2026 | -
agmatinase | agmatinium(2+) + H2O → Putrescine + Urea | cytoplasm | 3.5.3.11 | ERR1022392.contigs.RAST.CDS.780 | -
Carbamate kinase | ATP + CO2 + Ammonium → ADP + Carbamoyl phosphate + 2 H+ | cytoplasm | - | ERR1022392.contigs.RAST.CDS.1796 or ERR1022392.contigs.RAST.CDS.1200 | -
L-Erythro-4-Hydroxyglutamate:2-Oxoglutarate Aminotransferase | 2-Oxoglutarate + erythro-4-hydroxy-L-glutamate(1-) → 4-hydroxy-2-oxoglutarate(2-) + L-glutamate | cytoplasm | 2.6.1.1 | ERR1022392.contigs.RAST.CDS.3057 or ERR1022392.contigs.RAST.CDS.4854 or ERR1022392.contigs.RAST.CDS.5410 or ERR1022392.contigs.RAST.CDS.4565 or ERR1022392.contigs.RAST.CDS.2845 or ERR1022392.contigs.RAST.CDS.1166 | -
2-dehydro-3-deoxy-phosphogluconate aldolase | 4-hydroxy-2-oxoglutarate(2-) ⇌ glyoxylate + Pyruvate | cytoplasm | 4.1.2.14 | (ERR1022392.contigs.RAST.CDS.4847 or ERR1022392.contigs.RAST.CDS.5143) and (ERR1022392.contigs.RAST.CDS.5143 or ERR1022392.contigs.RAST.CDS.4847) | -
methylthioadenosine nucleosidase | 5-Methylthioadenosine + H2O → 5-Methylthio-D-ribose + Adenine | cytoplasm | 3.2.2.16 | ERR1022392.contigs.RAST.CDS.3711 and ERR1022392.contigs.RAST.CDS.3711 | -
5-Methylthioribose-1-Phosphate Isomerase | 5-Methylthio-5-deoxy-D-ribose 1-phosphate ⇌ 5-Methylthio-5-deoxy-D-ribulose 1-phosphate | cytoplasm | 5.3.1.23 | ERR1022392.contigs.RAST.CDS.647 | -

Genes: ERR1022392.contigs.RAST.CDS.5343, ERR1022392.contigs.RAST.CDS.5344, ERR1022392.contigs.RAST.CDS.5346, ERR1022392.contigs.RAST.CDS.1327, ERR1022392.contigs.RAST.CDS.1326, ERR1022392.contigs.RAST.CDS.2026, ERR1022392.contigs.RAST.CDS.780, ERR1022392.contigs.RAST.CDS.4864, ERR1022392.contigs.RAST.CDS.2030, ERR1022392.contigs.RAST.CDS.1796, ERR1022392.contigs.RAST.CDS.1200, ERR1022392.contigs.RAST.CDS.4847, ERR1022392.contigs.RAST.CDS.5143, ERR1022392.contigs.RAST.CDS.3057, ERR1022392.contigs.RAST.CDS.4854, ERR1022392.contigs.RAST.CDS.5410, ERR1022392.contigs.RAST.CDS.4565, ERR1022392.contigs.RAST.CDS.2845, ERR1022392.contigs.RAST.CDS.1166, ERR1022392.contigs.RAST.CDS.1311, ERR1022392.contigs.RAST.CDS.1310, ERR1022392.contigs.RAST.CDS.3711, ERR1022392.contigs.RAST.CDS.647, ERR1022392.contigs.RAST.CDS.1217, ERR1022392.contigs.RAST.CDS.338, ERR1022392.contigs.RAST.CDS.3167, ERR1022392.contigs.RAST.CDS.1328, ERR1022392.contigs.RAST.CDS.1334, ERR1022392.contigs.RAST.CDS.5348

Subsystem: Arginine and proline metabolism